Organism: Rattus norvegicus
Category: Metabolic

Reactions and transport
1. NADH + Dihydroxyacetone phosphate + Hydrogen Ion => NAD + Glycerol 3-phosphate; catalysed by Glycerol-3-phosphate dehydrogenase [NAD(+)], cytoplasmic (Gpd1l)
2. Oleoyl-CoA + Glycerol 3-phosphate => Coenzyme A + LPA(18:1(9Z)/0:0); catalysed by Glycerol-3-phosphate acyltransferase 2, mitochondrial (Gpat2)
3. Transport: LPA(18:1(9Z)/0:0) [Mitochondrial Outer Membrane] => LPA(18:1(9Z)/0:0) [Endoplasmic Reticulum Membrane]
4. LPA(18:1(9Z)/0:0) + Eicosadienoyl-CoA => Coenzyme A + PA(18:1(9Z)/20:2(11Z,14Z)); catalysed by 1-acylglycerol-3-phosphate O-acyltransferase 1
5. Water + PA(18:1(9Z)/20:2(11Z,14Z)) => DG(18:1(9Z)/20:2(11Z,14Z)/0:0) + Phosphate; catalysed by Lipin 2
6. DG(18:1(9Z)/20:2(11Z,14Z)/0:0) + Docosadienoyl-CoA => Coenzyme A + TG(18:1(9Z)/20:2(11Z,14Z)/22:2(13Z,16Z)); catalysed by Diacylglycerol O-acyltransferase (Dgat1)

Linked pathways
Glycolysis via Dihydroxyacetone phosphate

Proteins
Glycerol-3-phosphate dehydrogenase [NAD(+)] (Gpd1l, D3ZAP9); Glycerol-3-phosphate acyltransferase 2, mitochondrial (Gpat2, D3ZI76); 1-acylglycerol-3-phosphate O-acyltransferase 1; Lipin 2; Diacylglycerol O-acyltransferase 1 (Dgat1, Q9ERM3)

Metabolites
Coenzyme A; DG(18:1(9Z)/20:2(11Z,14Z)/0:0); Dihydroxyacetone phosphate; Docosadienoyl-CoA; Eicosadienoyl-CoA; Glycerol 3-phosphate; Hydrogen Ion; LPA(18:1(9Z)/0:0); NAD; NADH; Oleoyl-CoA; PA(18:1(9Z)/20:2(11Z,14Z)); Phosphate; TG(18:1(9Z)/20:2(11Z,14Z)/22:2(13Z,16Z)); Water

Description
A triglyceride (TG, triacylglycerol, TAG, or triacylglyceride) is an ester derived from glycerol and three fatty acids. Triglycerides are the main constituents of body fat in humans and other animals, as well as vegetable fat. They are also present in the blood to enable the bidirectional transference of adipose fat and blood glucose from the liver, and are a major component of human skin oils (Wikipedia). De novo biosynthesis of triglycerides is also known as the phosphatidic acid pathway, and it is mainly associated with the liver and adipose tissue. All membrane-localized enzymes are coloured dark green in the image. First, dihydroxyacetone phosphate (or glycerone phosphate) from glycolysis is used by the cytosolic enzyme glycerol-3-phosphate dehydrogenase [NAD(+)] to synthesize sn-glycerol 3-phosphate. Second, the mitochondrial outer membrane enzyme glycerol-3-phosphate acyltransferase esterifies an acyl-group to the sn-1 position of sn-glycerol 3-phosphate to form 1-acyl-sn-glycerol 3-phosphate (lysophosphatidic acid or LPA). The next three steps are localized to the endoplasmic reticulum membrane. The enzyme 1-acyl-sn-glycerol-3-phosphate acyltransferase converts LPA into phosphatidic acid (1,2-diacyl-sn-glycerol 3-phosphate) by esterifying an acyl-group to the sn-2 position of the glycerol backbone. Next, magnesium-dependent phosphatidate phosphatase catalyzes the conversion of phosphatidic acid into diacylglycerol. Last, the enzyme diacylglycerol O-acyltransferase synthesizes triacylglycerol from diacylglycerol and a fatty acyl-CoA.

Pathway: De Novo Triacylglycerol Biosynthesis TG(18:1(9Z)/20:2(11Z,14Z)/22:2(13Z,16Z)) (SMP0090539, PW091559)